Brevundimonas-naejangsanensis (paromita98/RECONSTRUCTION-OF-GENOME-SCALE-METABOLIC-MODEL): sulfide oxidation IV (metazoa)
Organism: Brevundimonas naejangsanensis
4 reactions.

1. Sulfur:oxygen oxidoreductase, EC 1.13.11.18
   H2O + O2 + S -> H+ + Sulfite  (cytosol)

2. thiosulfate:cyanide sulfurtranserase, EC 2.8.1.1
   HCN + H2S2O3 -> H+ + Sulfite + Thiocyanate  (cytosol)
   MetaNetX MNXR96956

3. S-sulfanylglutathione:oxygen oxidoreductase, EC 1.13.11.18
   H2O + O2 + S-Sulfanylglutathione -> 2 H+ + GSH + Sulfite  (cytosol)
   KEGG R08678; MetaNetX MNXR112193

4. R08677, EC 1.13.11.18
   H+ + GSH + S <-> S-Sulfanylglutathione  (cytosol)